AGORA2 Escherichia coli p0305293 14: Reactions with no subsystem
Organism: Escherichia coli p0305293 14
36 reactions and 11 genes.

reaction | equation | compartment | EC | gene rule | PMID
ATP synthase (four protons for one ATP), periplasmatic | ADP [cytosol] + 4 H+ [periplasm] + phosphate [cytosol] -> ATP [cytosol] + H2O [cytosol] + 3 H+ [cytosol] | several | - | - | -
cytochrome oxidase bd (ubiquinol-8: 2 protons), periplasmatic | 2 H+ [cytosol] + 0.5 O2 [cytosol] + Ubiquinol-8 [cytosol] -> H2O [cytosol] + 2 H+ [periplasm] + Ubiquinone-8 [cytosol] | several | - | - | -
formate dehydrogenase (quinone-8: 2 protons), periplasmatic | Formate [cytosol] + 3 H+ [cytosol] + Ubiquinone-8 [cytosol] -> CO2 [cytosol] + 2 H+ [periplasm] + Ubiquinol-8 [cytosol] | several | - | - | -
FMNH2-dependent monooxygenase | Reduced FMN + Isethionic acid + O2 -> FMN + glycolaldehyde + H2O + H+ + Sulfite | cytosol | 1.14.14.5 | ECP030529314_RS07015 | -
FMNH2-dependent monooxygenase (methanesulfonate) | Reduced FMN + methanesulfonate + O2 -> formaldehyde + FMN + H2O + H+ + Sulfite | cytosol | 1.14.14.34, 1.14.14.5, 1.14.14. | ECP030529314_RS07015 | -
FMNH2-dependent monooxygenase (ethanesulfonate) | ethanesulfonate + Reduced FMN + O2 -> Acetaldehyde + FMN + H2O + H+ + Sulfite | cytosol | - | ECP030529314_RS07015 | -
FMNH2-dependent monooxygenase (butanesulfonate) | butanesulfonate + Reduced FMN + O2 -> Butanal + FMN + H2O + H+ + Sulfite | cytosol | 1.14.14.5 | ECP030529314_RS07015 | -
FMN-dependent monooxygenase (hexanesulfonate) | Reduced FMN + hexanesulfonate + O2 -> FMN + H2O + H+ + hexanal + Sulfite | cytosol | - | ECP030529314_RS07015 | -
FMNH2-dependent monooxygenase (sulfoacetate) | Reduced FMN + O2 + sulfoacetate -> FMN + glyoxylate + H2O + H+ + Sulfite | cytosol | - | ECP030529314_RS07015 | -
frdo | Reduced ferredoxin + NADP+ -> Oxidized ferredoxin + H+ + NADPH | cytosol | 1.18.1.2 | ECP030529314_RS23480 | -
hydrogen:ferredoxin oxidoreductase | Reduced ferredoxin -> Oxidized ferredoxin + Hydrogen | cytosol | 1.12.7.2 | - | -
hydrogenase (ubiquinone-8: 2 protons), periplasmatic | Hydrogen [cytosol] + 2 H+ [cytosol] + Ubiquinone-8 [cytosol] -> 2 H+ [periplasm] + Ubiquinol-8 [cytosol] | several | - | - | -
Hydrogenase (menaquinone8: 2 protons), periplasmatic | Hydrogen [cytosol] + 2 H+ [cytosol] + Menaquinone 8 [cytosol] -> 2 H+ [periplasm] + Menaquinol 8 [cytosol] | several | - | - | -
Cytochrome oxidase, proton pump (Menaquinol), periplasmatic | 4 H+ [cytosol] + Menaquinol 8 [cytosol] + 0.5 O2 [cytosol] -> H2O [cytosol] + 4 H+ [periplasm] + Menaquinone 8 [cytosol] | several | - | - | -
NADH dehydrogenase (menaquinone-8 & 0 protons) | H+ + Menaquinone 8 + NADH -> Menaquinol 8 + NAD+ | cytosol | 1.6.5.3 | ECP030529314_RS07675 | -
cytochrome oxidase bd (menaquinol-8: 2 protons), periplasmatic | 2 H+ [cytosol] + Menaquinol 8 [cytosol] + 0.5 O2 [cytosol] -> H2O [cytosol] + 2 H+ [periplasm] + Menaquinone 8 [cytosol] | several | - | - | -
bio1 | 0.0079397 10-Formyltetrahydrofolate + 0.0079397 2-Demethylmenaquinone 8 + 0.0079397 5-Methyltetrahydrofolate + 0.0079397 acyl carrier protein + 0.0018061 Peptidoglycan polymer (n subunits) + 0.0079397 Adenosylcobalamin + 0.26756 L-alanine + 0.0079397 S-Adenosyl-L-methionine + 0.1934 L-arginine + 0.14833 L-asparagine + 0.14833 L-aspartate + 41.2914 ATP + 0.0079397 calcium(2+) + 0.0079397 Chloride + 0.0085871 cardiolipin (tetraoctadecanoyl, n-C18:0) + 0.0085871 cardiolipin (14-methyl-hexadecanoyl, anteiso-C17) + 0.0085871 cardiolipin (15-methyl-hexadecanoyl, iso-C17) + 0.0079397 CoA + 0.0079397 Co2+ + 0.025039 core oligosaccharide lipid A + 0.026124 CTP + 0.0079397 Cu2+ + 0.056954 L-cysteine + 0.013329 dATP + 0.013544 dCTP + 0.013544 dGTP + DNA replication + 0.02504 dTDP-L-rhamnose + 0.013329 dTTP + 0.0079397 FAD + 0.0079397 Fe2+ + 0.0079397 Fe3+ + 0.261 L-glutamine + 0.261 L-glutamate + 0.40933 Glycine + 0.0079397 Reduced glutathione + 0.042403 GTP + 41.257 H+ + 0.081948 L-histidine + 0.27043 L-isoleucine + 0.0079397 potassium + 0.02504 KDO(2)-lipid IV(A) with laurate + 0.34746 L-leucine + 0.3237 L-lysine + 0.1135 L-methionine + 0.0079397 magnesium + 0.0079397 Mn2+ + 0.0079397 Menaquinone 8 + 0.0079397 NAD+ + 0.0079397 NADP+ + 0.0085871 phosphatidylethanolamine (dioctadecanoyl, n-C18:0) + 0.0085871 Phosphatidylethanolamine (14-methyl-hexadecanoyl, anteiso-C17) + 0.0085871 Phosphatidylethanolamine (15-methyl-hexadecanoyl, iso-C17) + 0.0085871 Phosphatidylglycerol (dioctadecanoyl, n-C18:0) + 0.0085871 Phosphatidylglycerol (14-methyl-hexadecanoyl, anteiso-C17) + 0.0085871 Phosphatidylglycerol (15-methyl-hexadecanoyl, iso-C17) + 0.17619 L-phenylalanine + 0.0079397 Protoheme + 0.16103 L-proline + Protein biosynthesis + 0.0079397 Putrescine + 0.0079397 Pyridoxal 5-phosphate + 0.0079397 Ubiquinone-8 + 0.0079397 Riboflavin + RNA transcription + 0.21675 L-serine + 0.0079397 Siroheme + 0.0079397 sulfate + 0.0079397 Spermidine + 0.0079397 5,6,7,8-Tetrahydrofolate + 0.0079397 Thiamine diphosphate + 0.18684 L-threonine + 0.054496 L-tryptophan + 0.11104 L-tyrosine + 0.0018061 Undecaprenyl diphosphate + 0.028225 UTP + 0.30772 L-valine + 0.0079397 Zinc -> 0.0072242 Peptidoglycan polymer (n-1 subunits) + 41.257 ADP + 0.0079397 apoprotein + Produced biomass + 0.0079397 Cobinamide + 0.0079397 5,6-Dimethylbenzimidazole + 45.354 H2O + 41.2491 phosphate + 0.18489 Diphosphate | cytosol | - | - | -
Dimethyl sulfoxide reductase (Menaquinol 8) | Dimethyl sulfoxide + Menaquinol 8 -> Dimethyl sulfide + H2O + Menaquinone 8 | cytosol | 1.8.5.3 | ECP030529314_RS06815 and ECP030529314_RS06805 and ECP030529314_RS06810 | -
Dimethyl sulfoxide reductase (Menaquinol), periplasmatic | Dimethyl sulfoxide [periplasm] + Menaquinol 8 [cytosol] -> Dimethyl sulfide [periplasm] + H2O [periplasm] + Menaquinone 8 [cytosol] | several | - | - | -
Ammonia-forming cytochrome c nitrite reductase, periplasmic (Menaquinol), periplasmatic | 2 H+ [periplasm] + 3 Menaquinol 8 [cytosol] + Nitrite [periplasm] -> 2 H2O [periplasm] + 3 Menaquinone 8 [cytosol] + Ammonium [periplasm] | several | - | - | -
Nitrate reductase (Menaquinol-8), periplasmatic | 2 H+ [cytosol] + Menaquinol 8 [cytosol] + Nitrate [cytosol] -> H2O [cytosol] + 2 H+ [periplasm] + Menaquinone 8 [cytosol] + Nitrite [cytosol] | several | - | - | -
Cytochrome c nitrite reductase | 6 Ferricytochrome c + 2 H2O + Ammonium <-> 6 Ferrocytochrome C + 8 H+ + Nitrite | cytosol | 1.7.2.2 | ECP030529314_RS24235 | -
Respiratory nitrate reductase, periplasmic (Menaquinol), periplasmatic | Menaquinol 8 [cytosol] + Nitrate [periplasm] -> H2O [periplasm] + Menaquinone 8 [cytosol] + Nitrite [periplasm] | several | - | - | -
Ammonia-forming cytochrome c nitrite reductase, periplasmic (Ubiquinol), periplasmatic | 2 H+ [periplasm] + Nitrite [periplasm] + 3 Ubiquinol-8 [cytosol] -> 2 H2O [periplasm] + Ammonium [periplasm] + 3 Ubiquinone-8 [cytosol] | several | - | - | -
Trimethylamine N-oxide reductase (menaquinol 8) | H+ + Menaquinol 8 + Trimethylamine N-oxide -> H2O + Menaquinone 8 + trimethylamine | cytosol | 1.6.6.9 | ECP030529314_RS06810 and ECP030529314_RS06815 and ECP030529314_RS06805 | -
Trimethylamine N-oxide reductase menaquinol 8 (extracellular) irreversible, periplasmatic | H+ [periplasm] + Menaquinol 8 [cytosol] + Trimethylamine N-oxide [periplasm] -> H2O [periplasm] + Menaquinone 8 [cytosol] + trimethylamine [periplasm] | several | - | - | -
Trimethylamine N-oxide reductase demethylmenaquinol 8 (extracellular), periplasmatic | 2-Demethylmenaquinol 8 [cytosol] + H+ [periplasm] + Trimethylamine N-oxide [periplasm] <-> 2-Demethylmenaquinone 8 [cytosol] + H2O [periplasm] + trimethylamine [periplasm] | several | - | - | -
Hydrogenase (Demethylmenaquinone-8: 2 protons) | 2-Demethylmenaquinone 8 + Hydrogen -> 2-Demethylmenaquinol 8 | cytosol | 1.12.99.6 | (ECP030529314_RS07215 or ECP030529314_RS19125) and (ECP030529314_RS07210 or ECP030529314_RS19140) | -
Dimethyl sulfoxide reductase (Demethylmenaquinol 8) | 2-Demethylmenaquinol 8 + Dimethyl sulfoxide -> 2-Demethylmenaquinone 8 + Dimethyl sulfide + H2O | cytosol | 1.8.5.3 | ECP030529314_RS06810 and ECP030529314_RS06805 and ECP030529314_RS06815 | -
NADH dehydrogenase (demethylmenaquinone-8 & 0 protons) | 2-Demethylmenaquinone 8 + H+ + NADH -> 2-Demethylmenaquinol 8 + NAD+ | cytosol | 1.6.5.3 | ECP030529314_RS07675 | -
Dimethyl sulfoxide reductase (2-demethylmenaquinone), periplasmatic | 2-Demethylmenaquinol 8 [cytosol] + Dimethyl sulfoxide [periplasm] -> 2-Demethylmenaquinone 8 [cytosol] + Dimethyl sulfide [periplasm] + H2O [periplasm] | several | - | - | -
Trimethylamine N-oxide reductase (demethylmenaquinol 8) | 2-Demethylmenaquinol 8 + H+ + Trimethylamine N-oxide -> 2-Demethylmenaquinone 8 + H2O + trimethylamine | cytosol | 1.6.6.9 | ECP030529314_RS06805 and ECP030529314_RS06815 and ECP030529314_RS06810 | -
NADH dehydrogenase (ubiquinone-8 ) | H+ + NADH + Ubiquinone-8 -> NAD+ + Ubiquinol-8 | cytosol | 1.6.5.3 | ECP030529314_RS07675 | -
NADH dehydrogenase (ubiquinone-8 & 3.5 protons), periplasmatic | 4.5 H+ [cytosol] + NADH [cytosol] + Ubiquinone-8 [cytosol] -> 3.5 H+ [periplasm] + NAD+ [cytosol] + Ubiquinol-8 [cytosol] | several | - | - | -
Nitrate reductase (Ubiquinol-8), periplasmatic | 2 H+ [cytosol] + Nitrate [cytosol] + Ubiquinol-8 [cytosol] -> H2O [cytosol] + 2 H+ [periplasm] + Nitrite [cytosol] + Ubiquinone-8 [cytosol] | several | - | - | -
Respiratory nitrate reductase, periplasmic (Ubiquinol), periplasmatic | Nitrate [periplasm] + Ubiquinol-8 [cytosol] -> H2O [periplasm] + Nitrite [periplasm] + Ubiquinone-8 [cytosol] | several | - | - | -

Genes: ECP030529314_RS06815, ECP030529314_RS06805, ECP030529314_RS06810, ECP030529314_RS07015, ECP030529314_RS23480, ECP030529314_RS07215, ECP030529314_RS19125, ECP030529314_RS07210, ECP030529314_RS19140, ECP030529314_RS07675, ECP030529314_RS24235